One subsystem of GCA_000011065.1 (dienerlab/2026_strain_course), a genome-scale metabolic model of an organism or community that the file does not name: 47 reactions and 11 genes.

1. sucrose glucohydrolase, EC 3.2.1.26, 3.2.1.48
   H2O + Sucrose → D-Glucose + D-Fructose  (cytosol)
   Genes: AE015928_1_1804 or AE015928_1_1805 or AE015928_1_1810 or AE015928_1_3153 or AE015928_1_3157 or AE015928_1_3383 or AE015928_1_3751

2. ATP:D-glucose 6-phosphotransferase, EC 2.7.1.1, 2.7.1.2
   D-Glucose + ATP → H+ + ADP + D-glucose-6-phosphate  (cytosol)
   Genes: AE015928_1_2548

3. D-glucose-6-phosphate aldose-ketose-isomerase, EC 5.3.1.9
   D-glucose-6-phosphate ⇌ D-fructose-6-phosphate  (cytosol)
   Genes: AE015928_1_2180 or AE015928_1_3311 or AE015928_1_4212

4. beta-D-Glucose 6-phosphate ketol-isomerase, EC 5.3.1.9
   beta-D-Glucose 6-phosphate ⇌ D-fructose-6-phosphate  (cytosol)
   Genes: AE015928_1_2180 or AE015928_1_3311 or AE015928_1_4212

5. alpha-D-Glucose 6-phosphate ketol-isomerase, EC 5.3.1.9
   D-glucose-6-phosphate ⇌ beta-D-Glucose 6-phosphate  (cytosol)
   Genes: AE015928_1_2180 or AE015928_1_3311 or AE015928_1_4212

6. ITP:D-glucose 6-phosphotransferase, EC 2.7.1.1, 2.7.1.2
   D-Glucose + ITP → H+ + D-glucose-6-phosphate + IDP  (cytosol)
   Genes: AE015928_1_2548

7. dATP:D-glucose 6-phosphotransferase, EC 2.7.1.1, 2.7.1.2
   D-Glucose + dATP → H+ + D-glucose-6-phosphate + dADP  (cytosol)
   Genes: AE015928_1_2548

8. ATP:D-fructose 6-phosphotransferase, EC 2.7.1.1, 2.7.1.2
   ATP + D-Fructose → H+ + ADP + D-fructose-6-phosphate  (cytosol)
   Genes: AE015928_1_2548

9. ITP:D-fructose 6-phosphotransferase, EC 2.7.1.1, 2.7.1.2
   D-Fructose + ITP → H+ + IDP + D-fructose-6-phosphate  (cytosol)
   Genes: AE015928_1_2548

10. dATP:D-fructose 6-phosphotransferase, EC 2.7.1.1, 2.7.1.2
   D-Fructose + dATP → H+ + D-fructose-6-phosphate + dADP  (cytosol)
   Genes: AE015928_1_2548

11. ATP:D-fructose 6-phosphotransferase, EC 2.7.1.1, 2.7.1.2
   ATP + D-Fructose → H+ + ADP + 6-O-phosphonato-beta-D-fructofuranose  (cytosol)
   Genes: AE015928_1_2548

12. alpha-D-Glucose 6-phosphate ketol-isomerase, EC 5.3.1.9
   6-O-phosphonato-alpha-D-glucopyranose ⇌ 6-O-phosphonato-beta-D-fructofuranose  (cytosol)
   Genes: AE015928_1_2180 or AE015928_1_3311 or AE015928_1_4212

13. ITP:D-fructose 6-phosphotransferase, EC 2.7.1.1, 2.7.1.2
   D-Fructose + ITP → H+ + IDP + 6-O-phosphonato-beta-D-fructofuranose  (cytosol)
   Genes: AE015928_1_2548

14. dATP:D-fructose 6-phosphotransferase, EC 2.7.1.1, 2.7.1.2
   D-Fructose + dATP → H+ + dADP + 6-O-phosphonato-beta-D-fructofuranose  (cytosol)
   Genes: AE015928_1_2548

15. ATP:D-mannose 6-phosphotransferase, EC 2.7.1.1, 2.7.1.2
   ATP + D-Mannose → H+ + ADP + D-mannose-6-phosphate  (cytosol)
   Genes: AE015928_1_2548

16. ITP:D-mannose 6-phosphotransferase, EC 2.7.1.1, 2.7.1.2
   ITP + D-Mannose → H+ + IDP + D-mannose-6-phosphate  (cytosol)
   Genes: AE015928_1_2548

17. dATP:D-mannose 6-phosphotransferase, EC 2.7.1.1, 2.7.1.2
   dATP + D-Mannose → H+ + dADP + D-mannose-6-phosphate  (cytosol)
   Genes: AE015928_1_2548

18. ATP:beta-D-glucose 6-phosphotransferase, EC 2.7.1.1, 2.7.1.2
   beta-D-Glucose + ATP → H+ + ADP + beta-D-Glucose 6-phosphate  (cytosol)
   Genes: AE015928_1_2548

19. ATP:D-glucosamine 6-phosphotransferase, EC 2.7.1.1, 2.7.1.2
   ATP + GLUM → H+ + ADP + D-Glucosamine phosphate  (cytosol)
   Genes: AE015928_1_2548

20. ITP:D-glucosamine 6-phosphotransferase, EC 2.7.1.1, 2.7.1.2
   ITP + GLUM → H+ + IDP + D-Glucosamine phosphate  (cytosol)
   Genes: AE015928_1_2548

21. dATP:D-glucosamine 6-phosphotransferase, EC 2.7.1.1, 2.7.1.2
   dATP + GLUM → H+ + D-Glucosamine phosphate + dADP  (cytosol)
   Genes: AE015928_1_2548

22. Raffinose fructohydrolase, EC 3.2.1.26, 3.2.1.48
   H2O + Melitose → D-Fructose + Melibiose  (cytosol)
   Genes: AE015928_1_1804 or AE015928_1_1805 or AE015928_1_1810 or AE015928_1_3153

23. ATP:D-hexose 6-phosphotransferase, EC 2.7.1.1, 2.7.1.2
   ATP + D-Hexose → ADP + D-Hexose 6-phosphate  (cytosol)
   Genes: AE015928_1_2548

24. ITP:D-hexose 6-phosphotransferase, EC 2.7.1.1, 2.7.1.2
   ITP + D-Hexose → IDP + D-Hexose 6-phosphate  (cytosol)
   Genes: AE015928_1_2548

25. dATP:D-hexose 6-phosphotransferase, EC 2.7.1.1, 2.7.1.2
   dATP + D-Hexose → dADP + D-Hexose 6-phosphate  (cytosol)
   Genes: AE015928_1_2548

26. ATP:D-hexose 6-phosphotransferase, EC 2.7.1.1, 2.7.1.2
   ATP + Sorbitol → H+ + ADP + Sorbitol 6-phosphate  (cytosol)
   Genes: AE015928_1_2548

27. ITP:D-hexose 6-phosphotransferase, EC 2.7.1.1, 2.7.1.2
   ITP + Sorbitol → H+ + IDP + Sorbitol 6-phosphate  (cytosol)
   Genes: AE015928_1_2548

28. dATP:D-hexose 6-phosphotransferase, EC 2.7.1.1, 2.7.1.2
   dATP + Sorbitol → H+ + dADP + Sorbitol 6-phosphate  (cytosol)
   Genes: AE015928_1_2548

29. Stachyose fructohydrolase, EC 3.2.1.26, 3.2.1.48
   H2O + Stachyose → D-Fructose + Manninotriose  (cytosol)
   Genes: AE015928_1_1804 or AE015928_1_1805 or AE015928_1_1810 or AE015928_1_3153

30. Sucrose 6-phosphate fructohydrolase, EC 3.2.1.26, 3.2.1.48
   H2O + 6-Phosphosucrose → D-glucose-6-phosphate + D-Fructose  (cytosol)
   Genes: AE015928_1_1804 or AE015928_1_1805 or AE015928_1_1810 or AE015928_1_3153

31. ITP:D-glucose 6-phosphotransferase, EC 2.7.1.1, 2.7.1.2
   beta-D-Glucose + ITP → H+ + IDP + beta-D-Glucose 6-phosphate  (cytosol)
   Genes: AE015928_1_2548

32. sucrose alpha-glucohydrolase, EC 3.2.1.26, 3.2.1.48
   H2O + Sucrose → ALPHA-D-GLUCOSE + FRUCTOSE  (cytosol)
   Genes: AE015928_1_1804 or AE015928_1_1805 or AE015928_1_1810 or AE015928_1_3153

33. ITP:D-glucose 6-phosphotransferase, EC 2.7.1.1, 2.7.1.2
   ITP + ALPHA-D-GLUCOSE → H+ + IDP + 6-O-phosphonato-alpha-D-glucopyranose  (cytosol)
   Genes: AE015928_1_2548

34. dATP:D-glucose 6-phosphotransferase, EC 2.7.1.1, 2.7.1.2
   dATP + ALPHA-D-GLUCOSE → H+ + dADP + 6-O-phosphonato-alpha-D-glucopyranose  (cytosol)
   Genes: AE015928_1_2548

35. ATP:alpha-D-glucose 6-phosphotransferase, EC 2.7.1.1, 2.7.1.2
   ATP + ALPHA-D-GLUCOSE → H+ + ADP + 6-O-phosphonato-alpha-D-glucopyranose  (cytosol)
   Genes: AE015928_1_2548

36. ATP:D-fructose 6-phosphotransferase, EC 2.7.1.1, 2.7.1.2
   ATP + FRUCTOSE → H+ + ADP + 6-O-phosphonato-beta-D-fructofuranose  (cytosol)
   Genes: AE015928_1_2548

37. dATP:D-glucose 6-phosphotransferase, EC 2.7.1.1, 2.7.1.2
   beta-D-Glucose + dATP → H+ + dADP + beta-D-Glucose 6-phosphate  (cytosol)
   Genes: AE015928_1_2548

38. ATP:D-mannose 6-phosphotransferase, EC 2.7.1.1, 2.7.1.2
   ATP + ALPHA-D-MANNOSE → H+ + ADP + D-mannose-6-phosphate  (cytosol)
   Genes: AE015928_1_2548

39. ATP:D-mannose 6-phosphotransferase, EC 2.7.1.1, 2.7.1.2
   ATP + beta-D-Mannose → H+ + ADP + D-mannose-6-phosphate  (cytosol)
   Genes: AE015928_1_2548

40. ITP:D-mannose 6-phosphotransferase, EC 2.7.1.1, 2.7.1.2
   ITP + ALPHA-D-MANNOSE → H+ + IDP + D-mannose-6-phosphate  (cytosol)
   Genes: AE015928_1_2548

41. ITP:D-mannose 6-phosphotransferase, EC 2.7.1.1, 2.7.1.2
   ITP + beta-D-Mannose → H+ + IDP + D-mannose-6-phosphate  (cytosol)
   Genes: AE015928_1_2548

42. dATP:D-mannose 6-phosphotransferase, EC 2.7.1.1, 2.7.1.2
   dATP + ALPHA-D-MANNOSE → H+ + dADP + D-mannose-6-phosphate  (cytosol)
   Genes: AE015928_1_2548

43. dATP:D-mannose 6-phosphotransferase, EC 2.7.1.1, 2.7.1.2
   dATP + beta-D-Mannose → H+ + dADP + D-mannose-6-phosphate  (cytosol)
   Genes: AE015928_1_2548

44. ATP:D-glucosamine 6-phosphotransferase, EC 2.7.1.1, 2.7.1.2
   ATP + beta-D-Glucosamine → H+ + ADP + D-Glucosamine phosphate  (cytosol)
   Genes: AE015928_1_2548

45. ITP:D-glucosamine 6-phosphotransferase, EC 2.7.1.1, 2.7.1.2
   ITP + beta-D-Glucosamine → H+ + IDP + D-Glucosamine phosphate  (cytosol)
   Genes: AE015928_1_2548

46. dATP:D-glucosamine 6-phosphotransferase, EC 2.7.1.1, 2.7.1.2
   dATP + beta-D-Glucosamine → H+ + D-Glucosamine phosphate + dADP  (cytosol)
   Genes: AE015928_1_2548

47. R06102, EC 3.2.1.26, 3.2.1.48
   H2O + 6-Phosphosucrose → 6-O-phosphonato-alpha-D-glucopyranose + FRUCTOSE  (cytosol)
   Genes: AE015928_1_1804 or AE015928_1_1805 or AE015928_1_1810 or AE015928_1_3153

Genes: AE015928_1_2548, AE015928_1_2180, AE015928_1_3311, AE015928_1_4212, AE015928_1_1804, AE015928_1_1805, AE015928_1_1810, AE015928_1_3153, AE015928_1_3157, AE015928_1_3383, AE015928_1_3751

Subsystem: sucrose degradation III (sucrose invertase)